One subsystem of Serratia_liquefaciens_S45_bc45_testmultiplegenomes (TheMEMOLab/SalmonMicrobialGenomeAtlas_SMGA), a genome-scale metabolic model of Serratia liquefaciens: 3 reactions and 3 genes.

- dTTP + D-Glucose 1-phosphate + H+ → dTDP-glucose(2-) + Diphosphate in the cytosol. Glucose-1-Phosphate Thymidylyltransferase (EC 2.7.7.24), encoded by Serratia_liquefaciens_S45_bc45__testmultiplegenomes.RAST.CDS.1755.
- dTDP-glucose(2-) → dTDP-4-dehydro-6-deoxy-alpha-D-glucose(2-) + H2O in the cytosol. DTDPglucose 4, 6-Dehydratase (EC 4.2.1.46), encoded by Serratia_liquefaciens_S45_bc45__testmultiplegenomes.RAST.CDS.1756.
- L-glutamate + UDP-4-ketopentose ⇌ 2-Oxoglutarate + UDP-4-amino-4-deoxy-L-arabinose in the cytosol. UDP-4-amino-4-deoxy-L-arabinose--oxoglutarate aminotransferase, encoded by Serratia_liquefaciens_S45_bc45__testmultiplegenomes.RAST.CDS.4952.

Genes: Serratia_liquefaciens_S45_bc45__testmultiplegenomes.RAST.CDS.1755, Serratia_liquefaciens_S45_bc45__testmultiplegenomes.RAST.CDS.4952, Serratia_liquefaciens_S45_bc45__testmultiplegenomes.RAST.CDS.1756

Subsystem: Nucleotide sugar metabolism